Path2Models BMID000000140478: Carbon fixation pathways in prokaryotes
Organism: Coxiella burnetii (strain RSA 331 / Henzerling II)
22 reactions and 42 genes.
The model assigns no subsystems; reactions are grouped by the KEGG pathway of their KEGG reaction, so a group may be only a fragment of its pathway. Arrows are two-way because the pipeline did not curate directions.

1. Succinate:CoA ligase (ADP-forming), EC 6.2.1.4, 6.2.1.5
   ADP + phosphate + succinyl-CoA(5-) <-> CoA + succinate(2-) + ATP  (intracellular)
   Genes: COXBURSA331_A1556 or COXBURSA331_A1557

2. Succinate:(acceptor) oxidoreductase, EC 1.3.5.1, 1.3.99.1
   H(+) + succinate(2-) + FAD <-> H(+) + FADH2 + fumarate(2-)  (intracellular)
   Genes: COXBURSA331_A1560 or COXBURSA331_A1561 or COXBURSA331_A1562 or COXBURSA331_A1563

3. (S)-malate hydro-lyase (fumarate-forming), EC 4.2.1.2
   H2O + fumarate(2-) <-> (S)-malate  (intracellular)
   Genes: COXBURSA331_A1238 or MetaCyc_GI0X_1245_MONOMER

4. (S)-malate:NAD+ oxidoreductase, EC 1.1.1.299, 1.1.1.37, 1.1.1.38
   H(+) + NADH(2-) + oxaloacetate <-> NAD(+) + (S)-malate  (intracellular)
   Genes: COXBURSA331_A1384 or MetaCyc_GI0X_1389_MONOMER

5. succinyl-CoA:malate CoA-transferase, EC 2.8.3.-
   succinyl-CoA(5-) + (S)-malate <-> (S)-malyl-CoA + succinate(2-)  (intracellular)
   Genes: COXBURSA331_A1556 or COXBURSA331_A1557

6. (S)-3-Hydroxybutanoyl-CoA:NAD+ oxidoreductase, EC 1.1.1.157, 1.1.1.211, 1.1.1.35
   H(+) + NADH(2-) + acetoacetyl-CoA(4-) <-> (S)-3-hydroxybutanoyl-CoA(4-) + NAD(+)  (intracellular)
   Genes: COXBURSA331_A0690

7. (S)-3-Hydroxybutanoyl-CoA hydro-lyase, EC 4.2.1.-, 4.2.1.116, 4.2.1.17, 4.2.1.55
   H2O + crotonoyl-CoA(4-) <-> (S)-3-hydroxybutanoyl-CoA(4-)  (intracellular)
   Genes: COXBURSA331_A0690 or MetaCyc_GI0X_970_MONOMER or MetaCyc_GI0X_2066_MONOMER

8. 5-methyltetrahydrofolate:NAD+ oxidoreductase, EC 1.5.1.20
   H(+) + NADH(2-) + (6R)-5,10-methylenetetrahydrofolate <-> 5-methyltetrahydrofolate(2-) + NAD(+)  (intracellular)
   Genes: COXBURSA331_A0036 or MetaCyc_GI0X_36_MONOMER

9. isocitrate hydro-lyase (cis-aconitate-forming), EC 4.2.1.3
   H2O + cis-aconitate(3-) <-> isocitrate(3-)  (intracellular)
   Genes: COXBURSA331_A1910

10. Isocitrate:NADP+ oxidoreductase (decarboxylating), EC 1.1.1.42
   CO(2) + 2-oxoglutarate + NADPH <-> NADP(+) + isocitrate(3-)  (intracellular)
   Genes: COXBURSA331_A1349

11. 5,10-methylenetetrahydrofolate:NADP+ oxidoreductase, EC 1.5.1.5
   (6R)-5,10-methylenetetrahydrofolate + NADP(+) <-> (6R)-5,10-methenyltetrahydrofolate + NADPH  (intracellular)
   Genes: COXBURSA331_A0419 or MetaCyc_GI0X_424_MONOMER

12. 5,10-Methenyltetrahydrofolate 5-hydrolase (decyclizing), EC 3.5.4.9, 6.3.4.3
   H2O + (6R)-5,10-methenyltetrahydrofolate <-> H(+) + 10-formyltetrahydrofolate(2-)  (intracellular)
   Genes: COXBURSA331_A0419 or MetaCyc_GI0X_424_MONOMER

13. Formate:tetrahydrofolate ligase (ADP-forming), EC 3.5.4.9, 6.3.4.3
   ATP + formate + (6S)-5,6,7,8-tetrahydrofolate <-> 10-formyltetrahydrofolate(2-) + ADP + phosphate  (intracellular)
   Genes: COXBURSA331_A0443 or COXBURSA331_A1929 or MetaCyc_GI0X_424_MONOMER

14. citrate hydro-lyase (cis-aconitate-forming), EC 4.2.1.3, 4.2.1.4
   H2O + cis-aconitate(3-) <-> citrate  (intracellular)
   Genes: COXBURSA331_A1910 or MetaCyc_GI0X_1915_MONOMER

15. acetyl-CoA:oxaloacetate C-acetyltransferase [(pro-S)-carboxymethyl-forming, ADP-phosphorylating], EC 2.3.3.8, 4.1.3.6
   CoA + citrate + ATP <-> acetyl-CoA(4-) + oxaloacetate + ADP + phosphate  (intracellular)
   Genes: COXBURSA331_A1570

16. Acetyl-CoA:acetyl-CoA C-acetyltransferase, EC 2.3.1.16, 2.3.1.9
   CoA + acetoacetyl-CoA(4-) <-> 2 acetyl-CoA(4-)  (intracellular)
   Genes: COXBURSA331_A0689 or COXBURSA331_A0965

17. Acetyl-CoA:carbon-dioxide ligase (ADP-forming), EC 6.4.1.2
   H(+) + malonyl-CoA(5-) + ADP + phosphate <-> acetyl-CoA(4-) + ATP + bicarbonate  (intracellular)
   Genes: COXBURSA331_A1054 or COXBURSA331_A1693 or COXBURSA331_A1917 or COXBURSA331_A1918

18. pyruvate:ferredoxin 2-oxidoreductase (CoA-acetylating), EC 1.2.7.-, 1.2.7.1
   H(+) + CO(2) + reduced ferredoxin + acetyl-CoA(4-) <-> CoA + oxidized ferredoxin + pyruvate  (intracellular)
   Genes: COXBURSA331_A0569 or COXBURSA331_A0570 or COXBURSA331_A0571 or COXBURSA331_A0752 or COXBURSA331_A0753 or COXBURSA331_A0754 or COXBURSA331_A0804 or COXBURSA331_A0810 or COXBURSA331_A0811

19. 2-oxoglutarate:ferredoxin oxidoreductase (decarboxylating), EC 1.2.7.3
   2 H(+) + CO(2) + 2 reduced ferredoxin + succinyl-CoA(5-) <-> CoA + 2 oxidized ferredoxin + 2-oxoglutarate  (intracellular)
   Genes: COXBURSA331_A0571 or COXBURSA331_A1558 or COXBURSA331_A1559

20. ATP:pyruvate,water phosphotransferase, EC 2.7.9.2
   H2O + pyruvate + ATP <-> 2 H(+) + AMP + phosphoenolpyruvate + phosphate  (intracellular)
   Genes: COXBURSA331_A1978

21. phosphate:oxaloacetate carboxy-lyase (adding phosphate;phosphoenolpyruvate-forming), EC 4.1.1.31
   H(+) + oxaloacetate + phosphate <-> CO(2) + H2O + phosphoenolpyruvate  (intracellular)
   Genes: COXBURSA331_A2217

22. 3-Hydroxypropionyl-CoA hydro-lyase, EC 4.2.1.116, 4.2.1.17
   H2O + acryloyl-CoA(4-) <-> 3-hydroxypropanoyl-CoA(4-)  (intracellular)
   Genes: COXBURSA331_A0690

Genes: COXBURSA331_A1556, COXBURSA331_A1557, COXBURSA331_A1238, MetaCyc_GI0X_1245_MONOMER, COXBURSA331_A1910, MetaCyc_GI0X_1915_MONOMER, COXBURSA331_A1384, MetaCyc_GI0X_1389_MONOMER, COXBURSA331_A0690, MetaCyc_GI0X_970_MONOMER, MetaCyc_GI0X_2066_MONOMER, COXBURSA331_A0689, COXBURSA331_A0965, COXBURSA331_A1349, COXBURSA331_A1054, COXBURSA331_A1693, COXBURSA331_A1917, COXBURSA331_A1918, COXBURSA331_A1560, COXBURSA331_A1561, COXBURSA331_A1562, COXBURSA331_A1563, COXBURSA331_A0036, MetaCyc_GI0X_36_MONOMER, COXBURSA331_A0419, MetaCyc_GI0X_424_MONOMER, COXBURSA331_A0443, COXBURSA331_A1929, COXBURSA331_A0569, COXBURSA331_A0570, COXBURSA331_A0571, COXBURSA331_A0752, COXBURSA331_A0753, COXBURSA331_A0754, COXBURSA331_A0804, COXBURSA331_A0810, COXBURSA331_A0811, COXBURSA331_A1570, COXBURSA331_A2217, COXBURSA331_A1978, COXBURSA331_A1558, COXBURSA331_A1559